Amino Acid Metabolism in an organism or community that the file does not name
Subsystem of R_torques (behzadk/ParaGEM), a genome-scale metabolic model of an organism or community that the file does not name. It holds 5 reactions and 4 genes.
The model file names no subsystems; reactions are grouped by the subsystem or pathway that their identifiers have in BiGG, VMH, KEGG or MetaCyc, so a group may be only a fragment of its pathway.

reaction | equation | compartment | EC | gene rule | PMID
LDAPAT: LL-diaminopimelate aminotransferase | LL-2,6-Diaminoheptanedioate + 2-Oxoglutarate => L-Glutamate + H+ + H2O + 2,3,4,5-Tetrahydrodipicolinate | cytosol | 2.6.1.83 | EDK25272_1 | -
ORNTAC: Ornithine transacetylase | N2-Acetyl-L-ornithine + L-Glutamate <=> N-Acetyl-L-glutamate + Ornithine | cytosol | 2.3.1.35 | EDK25527_1 | -
PACCOAL2: Phenylacetate-CoA ligase (hydroxyphenylacetate) | ATP + CoA + 4-Hydroxyphenylacetate => AMP + Diphosphate + 4 Hydroxyphenylacetyl CoA C29H42N7O18P3S | cytosol | 6.2.1.- | EDK25735_1 or EDK25739_1 | -
PACCOAL3: Phenylacetate-CoA ligase (indoleacetate) | ATP + CoA + Indole 3 acetate => AMP + Diphosphate + S-2-(indol-3-yl)acetyl-CoA | cytosol | - | EDK25735_1 or EDK25739_1 | -
PLPS: Pyridoxal-5-phosphate synthase | Glyceraldehyde 3-phosphate + L-Glutamine + Alpha-D-Ribose 5-phosphate => L-Glutamate + H+ + 3 H2O + Phosphate + Pyridoxal 5'-phosphate | cytosol | - | - | -